AGORA2 Streptococcus agalactiae LMG 15081: Tyrosine metabolism
Organism: Streptococcus agalactiae LMG 15081
3 reactions and 7 genes.

1. 3, 4-Dihydroxyphenylethyleneglycol:NAD+ Oxidoreductase, EC 1.1.1.1
   3,4-Dihydroxymandelaldehyde + H+ + NADH <=> 3,4-Dihydroxyphenylethyleneglycol + NAD+  (cytosol)
   Genes: SAG0081_RS118755 or QOR44_RS07990 [WP_001200719.1]
   Rhea 31150; KEGG R04880; MetaNetX MNXR94833

2. ATP:[protein]-L-tyrosine O-phosphotransferase (receptor-type)
   ATP + H+ + Protein tyrosine <=> Protein Tyrosine Phosphate + ADP  (cytosol)
   Genes: WP_000728118.1 or WP_000002567.1 or WP_001215128.1

3. Tyrosine Transaminase, EC 2.6.1.1, 2.6.1.5, 2.6.1.57, 2.6.1.9
   2-Oxoglutarate + L-tyrosine <=> 3-(4-hydroxyphenyl)pyruvate + L-glutamate  (cytosol)
   Genes: 1105272.3.36_21.peg or 1105272.3.378_18.peg
   KEGG R00734; MetaNetX MNXR105000

Genes: SAG0081_RS118755, QOR44_RS07990, WP_000728118.1, WP_000002567.1, WP_001215128.1, 1105272.3.36_21.peg, 1105272.3.378_18.peg